One subsystem of Model Exported from COBRA Toolbox (segrelab/Prochlorococcus_Model), a genome-scale metabolic model of Prochlorococcus marinus subsp. pastoris str. CCMP1986: 15 reactions and 12 genes.

reaction | equation | compartment | EC | gene rule | PMID
ATP:L-glutamate 5-phosphotransferase | ATP + L-Glutamate => ADP + L-Glutamyl 5-phosphate | cytoplasm | - | COBRAProtein227 and COBRAProtein295 | -
L-glutamate-5-semialdehyde:NADP+ 5-oxidoreductase | NADPH + H+ + L-Glutamyl 5-phosphate => NADP+ + Orthophosphate + L-Glutamate 5-semialdehyde | cytoplasm | - | COBRAProtein227 and COBRAProtein295 | -
Spontaneous | L-Glutamate 5-semialdehyde => H2O + (S)-1-Pyrroline-5-carboxylate | cytoplasm | - | - | -
L-Proline:NAD+ 5-oxidoreductase | NAD+ + L-Proline <=> NADH + H+ + (S)-1-Pyrroline-5-carboxylate | cytoplasm | - | COBRAProtein154 | -
acetyl-CoA:L-glutamate N-acetyltransferase | L-Glutamate + Acetyl_CoA => CoA + N-Acetyl-L-glutamate | cytoplasm | - | COBRAProtein18 | -
ATP:N-acetyl-L-glutamate 5-phosphotransferase | ATP + N-Acetyl-L-glutamate => ADP + N-Acetyl-L-glutamate 5-phosphate | cytoplasm | - | COBRAProtein323 and COBRAProtein190 | -
N-acetyl-L-glutamate-5-semialdehyde:NADP+ 5-oxidoreductase | NADPH + H+ + N-Acetyl-L-glutamate 5-phosphate => NADP+ + Orthophosphate + N-Acetyl-L-glutamate 5-semialdehyde | cytoplasm | - | COBRAProtein323 and COBRAProtein190 | -
N2-Acetyl-L-ornithine:2-oxoglutarate aminotransferase | L-Glutamate + N-Acetyl-L-glutamate 5-semialdehyde => 2-Oxoglutarate + N-Acetylornithine | cytoplasm | - | COBRAProtein438 | -
N2-Acetyl-L-ornithine:L-glutamate N-acetyltransferase | L-Glutamate + N-Acetylornithine => L-Ornithine + N-Acetyl-L-glutamate | cytoplasm | - | COBRAProtein18 | -
L-ornithine ammonia-lyase (cyclizing; L-proline-forming) | L-Ornithine <=> Ammonia + L-Proline | cytoplasm | - | - | -
Carbamoyl-phosphate:L-ornithine carbamoyltransferase | L-Ornithine + Carbamoyl phosphate => Orthophosphate + L-Citrulline | cytoplasm | - | COBRAProtein424 | -
L-Citrulline:L-aspartate ligase | ATP + L-Aspartate + L-Citrulline => Diphosphate + AMP + N-(L-Arginino)succinate | cytoplasm | - | COBRAProtein565 | -
2-(Nomega-L-arginino)succinate arginine-lyase | N-(L-Arginino)succinate => L-Arginine + Fumarate | cytoplasm | - | COBRAProtein4 | -
L-arginine carboxy-lyase | L-Arginine => CO2 + Agmatine | cytoplasm | - | COBRAProtein13 | -
Agmatine amidinohydrolase | H2O + Agmatine => Urea + Putrescine | cytoplasm | - | COBRAProtein551 | -

Subsystem: Arginine and proline metabolism